Tryptophan Synthesis in an organism or community that the file does not name
Subsystem of 2015_08_04_model (marichards/methanococcus), a genome-scale metabolic model of an organism or community that the file does not name. It holds 8 reactions and 7 genes.

reaction | equation | compartment | EC | gene rule | PMID
Chorismate pyruvate-lyase (amino-accepting) | NH3 + Chorismate => H + H2O + Pyruvate + Anthranilate | cytosol | 4.1.3.27 | mmp1006 and mmp1005 | -
N-(5-Phospho-D-ribosyl)anthranilate:pyrophosphate | PRPP + Anthranilate => PPi + N-5-phosphoribosyl-anthranilate | cytosol | 2.4.2.18 | mmp1007 | -
N-(5-Phospho-beta-D-ribosyl)anthranilate ketol-isomerase | N-5-phosphoribosyl-anthranilate <=> 1-2-carboxyphenylamino-1-deoxyribulose_5-phosphate | cytosol | 5.3.1.24 | mmp1004 | -
1-(2-Carboxyphenylamino)-1-deoxy-D-ribulose-5-phosphate | H + 1-2-carboxyphenylamino-1-deoxyribulose_5-phosphate => CO2 + H2O + Indoleglycerol_phosphate | cytosol | 4.1.1.48 | mmp1008 | -
(1S,2R)-1-C-(indol-3-yl)glycerol 3-phosphate | Indoleglycerol_phosphate <=> Glyceraldehyde3-phosphate + indol | cytosol | 4.1.2.8, 4.2.1.20 | mmp1002 and mmp1003 | -
L-Serine hydro-lyase (adding indoleglycerol-phosphate) | L-Serine + indol => H2O + L-Tryptophan | cytosol | 4.2.1.20 | mmp1002 and mmp1003 | -
L-Serine hydro-lyase (adding indoleglycerol-phosphate) | L-Serine + Indoleglycerol_phosphate => H2O + Glyceraldehyde3-phosphate + L-Tryptophan | cytosol | 4.2.1.20 | mmp1002 and mmp1003 | -
Chorismate pyruvate-lyase (amino-accepting) | L-Glutamine + Chorismate => H + L-Glutamate + Pyruvate + Anthranilate | cytosol | 4.1.3.27 | mmp1006 and mmp1005 | -